# Phosphotransferase system (PTS) - Corynebacterium pseudotuberculosis 42/02-A
KEGG pathway cos02060
Organism: Corynebacterium pseudotuberculosis 42/02-A (Prokaryotes > Bacteria > Actinomycetota > Corynebacterium)
Projected from a reference pathway through KEGG orthologs, so not all of it need apply to this organism.
Class: Environmental Information Processing > Membrane transport

## Interactions and regulation (reference wiring, genes placed by orthology)
- ptsI activates ptsH by phosphorylation.
- ptsH activates ptsG, the complex of ulaA + sgaA and manP by phosphorylation.
- ptsG is linked to Arbutin 6-phosphate/Salicin 6-phosphate (relation type not given).
- manP activates D-Mannose 6-phosphate by phosphorylation.
- The complex of ulaA + sgaA is linked to L-Ascorbate 6-phosphate (relation type not given).
- ptsH activates ptsF by phosphorylation.
- fruK is linked to beta-D-Fructose 1,6-bisphosphate (relation type not given).
- Arbutin/Salicin is linked to ptsG (relation type not given).
- D-Mannose activates manP by phosphorylation.
- Ascorbate is linked to the complex of ulaA + sgaA (relation type not given).

## Genes
- ptsI (Cp4202_1219): Phosphoenolpyruvate-protein phosphotransferase [K08483; EC 2.7.3.9]
- ptsH (Cp4202_1224): Phosphocarrier protein HPr [K02784]
- ptsG (Cp4202_0924): Phosphotransferase system II Component [K02757; EC 2.7.1.-]
- manP (Cp4202_1309): PTS system mannose-specific EIIBCA component [K25814; EC 2.7.1.191]
- sgaA (Cp4202_0081): PTS system, IIA component [K02821; EC 2.7.1.194]
- ulaA (Cp4202_0082): Ascorbate-specific permease IIC component ulaA [K03475]
- ptsF (Cp4202_1222): PTS system fructose-specific EIIABC component [K02770; EC 2.7.1.202]
- fruK (Cp4202_1221): 1-phosphofructokinase [K00882; EC 2.7.1.56]
